Streptococcus_criceti_MAG_01_testmultiplegenomes (TheMEMOLab/SalmonMicrobialGenomeAtlas_SMGA): Purine synthesis
Organism: Streptococcus criceti
13 reactions and 11 genes.

1. adenylsuccinate lyase, EC 4.3.2.2
   N6-(1,2-Dicarboxyethyl)-AMP <-> AMP + Fumarate  (cytosol)
   Genes: Streptococcus_criceti_MAG_01__testmultiplegenomes.RAST.CDS.95 or Streptococcus_criceti_MAG_01__testmultiplegenomes.RAST.CDS.95

2. adenylosuccinate lyase, EC 4.3.2.2
   (S)-2-[5-Amino-1-(5-phospho-D-ribosyl)imidazole-4-carboxamido]succinate <-> 5-Amino-1-(5-Phospho-D-ribosyl)imidazole-4-carboxamide + Fumarate  (cytosol)
   Genes: Streptococcus_criceti_MAG_01__testmultiplegenomes.RAST.CDS.95

3. Phosphoribosylaminoimidazolecarboxamide Formyltransferase, EC 2.1.2.3
   10-Formyltetrahydrofolate + 5-Amino-1-(5-Phospho-D-ribosyl)imidazole-4-carboxamide <-> 5-Formamido-1-(5-phospho-D-ribosyl)imidazole-4-carboxamide + 5,6,7,8-Tetrahydrofolate  (cytosol)
   Genes: Streptococcus_criceti_MAG_01__testmultiplegenomes.RAST.CDS.122

4. IMP Cyclohydrolase, EC 2.1.2.3, 3.5.4.10
   H2O + IMP <-> 5-Formamido-1-(5-phospho-D-ribosyl)imidazole-4-carboxamide  (cytosol)
   Genes: Streptococcus_criceti_MAG_01__testmultiplegenomes.RAST.CDS.122

5. 1-(5-Phosphoribosyl)-5-amino-4-imidazolecarboxamide:pyrophosphate phosphoribosyltransferase
   5-Amino-4-imidazolecarboxyamide + 5-Phospho-alpha-D-ribose 1-diphosphate -> 5-Amino-1-(5-Phospho-D-ribosyl)imidazole-4-carboxamide + H+ + Diphosphate  (cytosol)
   Genes: Streptococcus_criceti_MAG_01__testmultiplegenomes.RAST.CDS.701

6. phosphoribosylaminoimidazole carboxylase (mutase rxn), EC 5.4.99.18
   5-amino-1-(5-phospho-D-ribosyl)imidazole-4-carboxylate <-> 5-phosphoribosyl-5-carboxyaminoimidazole  (cytosol)
   Genes: Streptococcus_criceti_MAG_01__testmultiplegenomes.RAST.CDS.102

7. Glutamine Phosphoribosyldiphosphate Amidotransferase, EC 2.4.2.14
   L-glutamine + H2O + 5-Phospho-alpha-D-ribose 1-diphosphate -> L-glutamate + Diphosphate + 5-Phospho-beta-D-ribosylamine  (cytosol)
   Genes: Streptococcus_criceti_MAG_01__testmultiplegenomes.RAST.CDS.126

8. phosphoribosylglycinamide synthetase
   ATP + Glycine + 5-Phospho-beta-D-ribosylamine -> ADP + N1-(5-Phospho-D-ribosyl)glycinamide + H+ + phosphate  (cytosol)
   Genes: Streptococcus_criceti_MAG_01__testmultiplegenomes.RAST.CDS.104

9. phosphoribosylglycinamide formyltransferase, irreversible
   10-Formyltetrahydrofolate + N1-(5-Phospho-D-ribosyl)glycinamide -> N2-Formyl-N1-(5-phospho-D-ribosyl)glycinamide + H+ + 5,6,7,8-Tetrahydrofolate  (cytosol)
   Genes: Streptococcus_criceti_MAG_01__testmultiplegenomes.RAST.CDS.124

10. Phosphoribosylformylglycinamidine Synthase, EC 6.3.5.3
   ATP + N2-Formyl-N1-(5-phospho-D-ribosyl)glycinamide + L-glutamine + H2O -> ADP + 2-(Formamido)-N1-(5-phospho-D-ribosyl)acetamidine + L-glutamate + H+ + phosphate  (cytosol)
   Genes: Streptococcus_criceti_MAG_01__testmultiplegenomes.RAST.CDS.127 and Streptococcus_criceti_MAG_01__testmultiplegenomes.RAST.CDS.127

11. phosphoribosylaminoimidazole synthase, EC 6.3.3.1
   ATP + 2-(Formamido)-N1-(5-phospho-D-ribosyl)acetamidine -> ADP + 5-amino-1-(5-phospho-D-ribosyl)imidazole + 2 H+ + phosphate  (cytosol)
   Genes: Streptococcus_criceti_MAG_01__testmultiplegenomes.RAST.CDS.125

12. phosphoribosylaminoimidazole carboxylase, EC 6.3.4.18
   5-amino-1-(5-phospho-D-ribosyl)imidazole + ATP + Bicarbonate -> 5-phosphoribosyl-5-carboxyaminoimidazole + ADP + H+ + phosphate  (cytosol)
   Genes: Streptococcus_criceti_MAG_01__testmultiplegenomes.RAST.CDS.101

13. phosphoribosylaminoimidazolesuccinocarboxamide synthase, EC 6.3.2.6
   5-amino-1-(5-phospho-D-ribosyl)imidazole-4-carboxylate + L-aspartate + ATP -> (S)-2-[5-Amino-1-(5-phospho-D-ribosyl)imidazole-4-carboxamido]succinate + ADP + H+ + phosphate  (cytosol)
   Genes: Streptococcus_criceti_MAG_01__testmultiplegenomes.RAST.CDS.128

Genes: Streptococcus_criceti_MAG_01__testmultiplegenomes.RAST.CDS.95, Streptococcus_criceti_MAG_01__testmultiplegenomes.RAST.CDS.701, Streptococcus_criceti_MAG_01__testmultiplegenomes.RAST.CDS.122, Streptococcus_criceti_MAG_01__testmultiplegenomes.RAST.CDS.101, Streptococcus_criceti_MAG_01__testmultiplegenomes.RAST.CDS.102, Streptococcus_criceti_MAG_01__testmultiplegenomes.RAST.CDS.124, Streptococcus_criceti_MAG_01__testmultiplegenomes.RAST.CDS.126, Streptococcus_criceti_MAG_01__testmultiplegenomes.RAST.CDS.104, Streptococcus_criceti_MAG_01__testmultiplegenomes.RAST.CDS.125, Streptococcus_criceti_MAG_01__testmultiplegenomes.RAST.CDS.128, Streptococcus_criceti_MAG_01__testmultiplegenomes.RAST.CDS.127